Helicobacter pylori 26695 (matthiaskoenig/cy3sbml): Glycerolipid Synthesis
Organism: Helicobacter pylori 26695
10 reactions and 8 genes.
The model file names no subsystems; reactions are grouped by the subsystem or pathway that their identifiers have in BiGG, VMH, KEGG or MetaCyc, so a group may be only a fragment of its pathway.

reaction | equation | compartment | EC | gene rule | PMID
PASYN_HP: PASYN - HP | Glycerol 3-phosphate + Myristoyl-ACP (n-C14:0ACP) + 19 carbon cyclopropane-ACP → 2 acyl carrier protein + Phosphatidic acid Hp specific | cytosol | - | HP1348 | -
DASYN_HP: DASYN - HP | H+ + CTP + Phosphatidic acid Hp specific ⇌ Diphosphate + CDP-Diacylglycerol Hp specific | cytosol | 2.7.7.41 | HP0215 | -
CDAPPA_HP: CDAPPA - HP | H2O + CDP-Diacylglycerol Hp specific → 2 H+ + Phosphatidic acid Hp specific + CMP | cytosol | 3.6.1.26 | HP0871 | -
PGSA_HP: PGSA - HP | Glycerol 3-phosphate + CDP-Diacylglycerol Hp specific ⇌ H+ + Phosphatidylglycerol phosphate Hp specific + CMP | cytosol | 2.7.8.5 | HP1016 | -
PGPP_HP: PGPP - HP | H2O + Phosphatidylglycerol phosphate Hp specific → Phosphate + Phosphatidylglycerol Hp specific | cytosol | 3.1.3.27 | HP0737 | -
CLPNS_HP: CLPNS - HP | 2 Phosphatidylglycerol Hp specific ⇌ Glycerol + Cardiolipin (Hpylori) | cytosol | - | - | -
PSSA_HP: PSSA - HP | L-Serine + CDP-Diacylglycerol Hp specific ⇌ H+ + Phosphatidylserine Hp specific + CMP | cytosol | 2.7.8.8 | HP1071 | -
PSD_HP: PSD - HP | H+ + Phosphatidylserine Hp specific → CO2 + Phosphatidylethanolamine Hp specific | cytosol | 4.1.1.65 | HP1357 | -
PEPT_HP: PEPT - HP | H+ + CMP + Phosphatidylethanolamine Hp specific ⇌ 1,2-Diacylglycerol Hp specific + M CDPethanolamine - | cytosol | - | - | -
DAGK_HP: DAGK - HP | ATP + 1,2-Diacylglycerol Hp specific → H+ + Phosphatidic acid Hp specific + ADP | cytosol | - | HP0700 | -

Genes: HP0871, HP0700, HP0215, HP1348, HP0737, HP1016, HP1357, HP1071